AGORA2 Escherichia coli KTE25: Pyrimidine catabolism
Organism: Escherichia coli KTE25
16 reactions and 20 genes.

1. ATP:2-deoxy-5-hydroxymethylcytidine-5-diphosphate phosphotransferase
   2-Deoxy-5-hydroxymethylcytidine-5-diphosphate + ATP ⇌ 2-Deoxy-5-hydroxymethylcytidine-5-triphosphate + ADP  (cytosol)
   Genes: WP_000963841.1

2. Cytosine Deaminase, EC 3.5.4.1
   cytosine + Water + proton → Ammonium + uracil  (cytosol)
   Genes: WEI_RS17755 or WP_001295811.1

3. Pyrimidine-Nucleoside Phosphorylase (Uracil), EC 2.4.2.2, 2.4.2.3
   hydrogenphosphate + Uridine ⇌ alpha-D-Ribose 1-phosphate + uracil  (cytosol)
   Genes: WP_000045178.1 or WEI_RS00150

4. dCTP aminohydrolase (dUMP-forming)
   dCTP + 2 Water → dUMP + Ammonium + Diphosphate  (cytosol)
   Genes: WEI_RS09230 or WP_000553553.1

5. 5-Nucleotidase (dUMP), EC 3.1.3.5, 3.1.3.89
   dUMP + Water → Deoxyuridine + hydrogenphosphate  (cytosol)
   Genes: (WEI_RS17170 or WEI_RS22110) or WEI_RS05790

6. Dihydropyrimidinase (5, 6-Dihydrouracil), EC 3.5.2.2
   5,6-dihydrouracil + Water → N-carbamoyl-beta-alaninate + proton  (cytosol)
   Genes: WP_001525573.1 or WEI_RS20875

7. Dihydropyrimidinase (Dihydrothymine), EC 3.5.2.2
   5,6-dihydrothymine + Water → 3-Ureidoisobutyrate + proton  (cytosol)
   Genes: WP_001525573.1 or WEI_RS20875

8. DUTP Diphosphatase, EC 3.6.1.-, 3.6.1.23, 3.6.1.9
   dUTP + Water → dUMP + proton + Diphosphate  (cytosol)
   Genes: (WP_000976070.1 or WEI_RS01215) or (WP_001305111.1 or WEI_RS04015 or WP_000892317.1)

9. 5-Methylcytosine aminohydrolase, EC 3.5.4.1
   5-Methylcytosine + Water + proton → Ammonium + Thymine  (cytosol)
   Genes: WP_001295811.1 or WEI_RS17755

10. Thymidine Phosphorylase, EC 2.4.2.2, 2.4.2.4
   hydrogenphosphate + Thymidine ⇌ 2-Deoxy-D-ribose 1-phosphate + Thymine  (cytosol)
   Genes: WEI_RS19785 or WP_000477822.1

11. 5-Nucleotidase (UMP), EC 3.1.3.5
   Water + UMP → hydrogenphosphate + Uridine  (cytosol)
   Genes: WEI_RS22110 or WEI_RS17170

12. 5-Nucleotidase (dCMP), EC 3.1.3.5, 3.1.3.89
   dCMP + Water → Deoxycytidine + hydrogenphosphate  (cytosol)
   Genes: WEI_RS22110 or WEI_RS17170

13. Deoxycytidine Deaminase, EC 3.5.4.5
   Deoxycytidine + Water + proton → Deoxyuridine + Ammonium  (cytosol)
   Genes: (WEI_RS09230 or WP_000553553.1) or WEI_RS16925

14. 5-Nucleotidase (CMP), EC 3.1.3.5, 3.1.3.91
   CMP + Water → Cytidine + hydrogenphosphate  (cytosol)
   Genes: WEI_RS17170 or WEI_RS22110

15. Cytidine Deaminase, EC 3.5.4.5
   Cytidine + Water + proton → Ammonium + Uridine  (cytosol)
   Genes: (WP_000553553.1 or WEI_RS09230) or WEI_RS16925

16. 5-Nucleotidase (dTMP), EC 3.1.3.35, 3.1.3.5, 3.1.3.89
   dTMP + Water → hydrogenphosphate + Thymidine  (cytosol)
   Genes: WEI_RS17170 or WEI_RS22110

Genes: WP_000963841.1, WEI_RS17755, WP_001295811.1, WP_000553553.1, WEI_RS09230, WEI_RS16925, WP_001525573.1, WEI_RS20875, WP_000976070.1, WEI_RS01215, WP_001305111.1, WEI_RS04015, WP_000892317.1, WEI_RS17170, WEI_RS22110, WEI_RS05790, WP_000045178.1, WEI_RS00150, WEI_RS19785, WP_000477822.1